One subsystem of filtered-Reactions.tbl (DriesClose/Validation-PaRMMoSaHN), a genome-scale metabolic model of an organism or community that the file does not name: 34 reactions and 4 genes.

- H+ + NADH + But-2-enoyl-[acyl-carrier protein] → NAD + Butyryl-ACP in the cytosol. Butyryl-[acyl-carrier protein]:malonyl-CoA C-acyltransferase(decarboxylating, oxoacyl- and enoyl-reducing) (EC 1.3.1.9), encoded by BPNJPA_01115 or BPNJPA_01120.
- H+ + Butyryl-ACP + Malonyl-acyl-carrierprotein- → CO2 + 3-Oxohexanoyl-[acp] + ACP in the cytosol. butyryl-[acyl-carrier protein]:malonyl-[acyl-carrier-protein] C-acyltransferase (decarboxylating) (EC 2.3.1.179, 2.3.1.41), encoded by BPNJPA_01105 or BPNJPA_01115 or BPNJPA_01130.
- Acetyl-CoA + ACP ⇌ CoA + Acetyl-ACP in the cytosol. acetyl-CoA:[acyl-carrier-protein] S-acetyltransferase (EC 2.3.1.180), encoded by BPNJPA_01115 or BPNJPA_01130.
- H+ + Malonyl-acyl-carrierprotein- + Acetyl-ACP → CO2 + Acetoacetyl-ACP + ACP in the cytosol. Acyl-[acyl-carrier-protein]:malonyl-[acyl-carrier-protein] C-acyltransferase (decarboxylating) (EC 2.3.1.179, 2.3.1.41), encoded by BPNJPA_01105 or BPNJPA_01115 or BPNJPA_01130.
- H+ + NADH + (2E)-Tetradecenoyl-[acp] → NAD + Myristoyl-ACP in the cytosol. Tetradecanoyl-[acyl-carrier protein]:malonyl-CoA C-acyltransferase(decarboxylating, oxoacyl- and enoyl-reducing) (EC 1.3.1.9), encoded by BPNJPA_01115 or BPNJPA_01120.
- H+ + Myristoyl-ACP + Malonyl-acyl-carrierprotein- → CO2 + 3-oxohexadecanoyl-acp + ACP in the cytosol. Tetradecanoyl-[acyl-carrier protein]:malonyl-[acyl-carrier-protein] C-acyltransferase (decarboxylating) (EC 2.3.1.179, 2.3.1.41), encoded by BPNJPA_01105 or BPNJPA_01115 or BPNJPA_01130.
- H+ + NADH + (2E)-Dodecenoyl-[acp] → NAD + Dodecanoyl-ACP in the cytosol. Dodecanoyl-[acyl-carrier protein]:malonyl-CoA C-acyltransferase(decarboxylating, oxoacyl- and enoyl-reducing) (EC 1.3.1.9), encoded by BPNJPA_01115 or BPNJPA_01120.
- H+ + Dodecanoyl-ACP + Malonyl-acyl-carrierprotein- → CO2 + 3-oxotetradecanoyl-acp + ACP in the cytosol. dodecanoyl-[acyl-carrier-protein]:malonyl-[acyl-carrier-protein] C-acyltransferase (decarboxylating) (EC 2.3.1.179, 2.3.1.41), encoded by BPNJPA_01105 or BPNJPA_01115 or BPNJPA_01130.
- H+ + NADH + (2E)-Octenoyl-[acp] → NAD + Octanoyl-ACP in the cytosol. Octanoyl-[acyl-carrier protein]:malonyl-CoA C-acyltransferase(decarboxylating, oxoacyl- and enoyl-reducing) (EC 1.3.1.9), encoded by BPNJPA_01115 or BPNJPA_01120.
- H+ + Octanoyl-ACP + Malonyl-acyl-carrierprotein- → CO2 + 3-oxodecanoyl-acp + ACP in the cytosol. Octanoyl-[acyl-carrier protein]:malonyl-[acyl-carrier-protein] C-acyltransferase (decarboxylating) (EC 2.3.1.179, 2.3.1.41), encoded by BPNJPA_01105 or BPNJPA_01115 or BPNJPA_01130.
- H+ + NADH + (2E)-Hexenoyl-[acp] → NAD + Hexanoyl-ACP in the cytosol. Hexanoyl-[acyl-carrier protein]:malonyl-CoA C-acyltransferase(decarboxylating, oxoacyl- and enoyl-reducing) (EC 1.3.1.9), encoded by BPNJPA_01115 or BPNJPA_01120.
- H+ + Hexanoyl-ACP + Malonyl-acyl-carrierprotein- → CO2 + 3-oxooctanoyl-acp + ACP in the cytosol. hexanoyl-[acyl-carrier protein]:malonyl-[acyl-carrier-protein] C-acyltransferase (decarboxylating) (EC 2.3.1.179, 2.3.1.41), encoded by BPNJPA_01105 or BPNJPA_01115 or BPNJPA_01130.
- H+ + NADH + (2E)-Decenoyl-[acp] → NAD + Decanoyl-ACP in the cytosol. Decanoyl-[acyl-carrier protein]:malonyl-CoA C-acyltransferase(decarboxylating, oxoacyl- and enoyl-reducing) (EC 1.3.1.9), encoded by BPNJPA_01115 or BPNJPA_01120.
- H+ + Decanoyl-ACP + Malonyl-acyl-carrierprotein- → CO2 + 3-oxododecanoyl-acp + ACP in the cytosol. Decanoyl-[acyl-carrier protein]:malonyl-[acyl-carrier-protein] C-acyltransferase (decarboxylating) (EC 2.3.1.179, 2.3.1.41), encoded by BPNJPA_01105 or BPNJPA_01115 or BPNJPA_01130.
- H+ + NADH + (2E)-Hexadecenoyl-[acp] → NAD + hexadecanoyl-acp in the cytosol. Hexadecanoyl-[acyl-carrier protein]:malonyl-CoA C-acyltransferase(decarboxylating, oxoacyl- and enoyl-reducing) (EC 1.3.1.9), encoded by BPNJPA_01115 or BPNJPA_01120.
- H+ + NADH + trans-2,3-Dehydroacyl-[acyl-carrier protein] → NAD + Acyl-[acyl-carrier protein] in the cytosol. acyl-[acyl-carrier-protein]:NAD+ oxidoreductase (EC 1.3.1.9), encoded by BPNJPA_01120.
- H+ + NADH + (2E)-Octadecenoyl-[acp] → NAD + Stearoyl-[acyl-carrier protein] in the cytosol. rxn07579 (EC 1.3.1.9), encoded by BPNJPA_01120.
- H+ + Malonyl-acyl-carrierprotein- + cis-dec-3-enoyl-[acyl-carrier protein] → CO2 + ACP + 3-oxo-cis-dodec-5-enoyl-[acyl-carrier protein] in the cytosol. 3-oxoacyl-[acyl-carrier-protein] synthase (n-C12:1) (EC 2.3.1.179, 2.3.1.41), encoded by BPNJPA_01105.
- H+ + NADH + trans-3-cis-5-dodecenoyl-[acyl-carrier protein] ⇌ NAD + cis-dodec-5-enoyl-[acyl-carrier protein] in the cytosol. enoyl-[acyl-carrier-protein] reductase (NADH) (n-C12:1) (EC 1.3.1.9), encoded by BPNJPA_01120.
- H+ + Malonyl-acyl-carrierprotein- + cis-dodec-5-enoyl-[acyl-carrier protein] → CO2 + ACP + 3-oxo-cis-myristol-7-eoyl-[acyl-carrier protein] in the cytosol. 3-oxoacyl-[acyl-carrier-protein] synthase (n-C14:1) (EC 2.3.1.179, 2.3.1.41), encoded by BPNJPA_01105.
- H+ + NADH + trans-3-cis-7-myristoleoyl-[acyl-carrier protein] ⇌ NAD + Tetradecenoyl-ACP in the cytosol. enoyl-[acyl-carrier-protein] reductase (NADH) (n-C14:1) (EC 1.3.1.9), encoded by BPNJPA_01120.
- H+ + Malonyl-acyl-carrierprotein- + Tetradecenoyl-ACP → CO2 + ACP + 3-oxo-cis-palm-9-eoyl-[acyl-carrier protein] in the cytosol. 3-oxoacyl-[acyl-carrier-protein] synthase (n-C16:1) (EC 2.3.1.179, 2.3.1.41), encoded by BPNJPA_01105.
- H+ + NADH + (2E)-Hexadecenoyl-[acp] → NAD + Palmitoyl-ACP in the cytosol. trans hexadecenoyl-[acp] reductase (EC 1.3.1.9), encoded by BPNJPA_01120.
- H+ + Malonyl-acyl-carrierprotein- + Palmitoyl-ACP → CO2 + ACP + 3-Oxooctadecanoyl-[acyl-carrier protein] in the cytosol. 3-oxoacyl-[acyl-carrier-protein] synthase (n-C18:0) (EC 2.3.1.179, 2.3.1.41), encoded by BPNJPA_01105.
- H+ + NADH + trans-3-cis-9-palmitoleoyl-[acyl-carrier protein] ⇌ NAD + Hexadecenoyl-ACP in the cytosol. enoyl-[acyl-carrier-protein] reductase (NADH) (n-C16:1) (EC 1.3.1.9), encoded by BPNJPA_01120.
- H+ + Malonyl-acyl-carrierprotein- + Hexadecenoyl-ACP → CO2 + ACP + 3-oxo-cis-vacc-11-enoyl-[acyl-carrier protein] in the cytosol. 3-oxoacyl-[acyl-carrier-protein] synthase (n-C18:1) (EC 2.3.1.179, 2.3.1.41), encoded by BPNJPA_01105.
- H+ + NADH + trans-3-cis-11-vacceoyl-[acyl-carrier protein] ⇌ NAD + Octadecenoyl-ACP in the cytosol. enoyl-[acyl-carrier-protein] reductase (NADH) (n-C18:1) (EC 1.3.1.9), encoded by BPNJPA_01120.
- H+ + Acetyl-CoA + Malonyl-acyl-carrierprotein- → CO2 + CoA + Acetoacetyl-ACP in the cytosol. beta-ketoacyl-ACP synthase (2) (EC 2.3.1.180), encoded by BPNJPA_01130.
- 12 H+ + 8 NADPH + 4 Malonyl-acyl-carrierprotein- + Iso-C6:0 ACP → 4 CO2 + 4 H2O + 8 NADP + 4 ACP + Iso-C14:0 ACP in the cytosol. b-ketoacyl synthetase (Iso-C14:0) (EC 2.3.1.179, 2.3.1.41), encoded by BPNJPA_01105.
- 12 H+ + 8 NADPH + 4 Malonyl-acyl-carrierprotein- + Iso-C7:0 ACP → 4 CO2 + 4 H2O + 8 NADP + 4 ACP + iso-C15:0 ACP in the cytosol. b-ketoacyl synthetase (Iso-C15:0) (EC 2.3.1.179, 2.3.1.41), encoded by BPNJPA_01105.
- 15 H+ + 10 NADPH + 5 Malonyl-acyl-carrierprotein- + Fatty Acid (n-C5:0 ACP) → 5 CO2 + 5 H2O + 10 NADP + 5 ACP + pentadecanoyl-ACP (n-C15:0ACP) in the cytosol. b-ketoacyl synthetase (C15:0) (EC 2.3.1.179, 2.3.1.41), encoded by BPNJPA_01105.
- 15 H+ + 10 NADPH + 5 Malonyl-acyl-carrierprotein- + Iso-C6:0 ACP → 5 CO2 + 5 H2O + 10 NADP + 5 ACP + Iso-C16:0 ACP in the cytosol. b-ketoacyl synthetase (Iso-C16:0) (EC 2.3.1.179, 2.3.1.41), encoded by BPNJPA_01105.
- 18 H+ + 12 NADPH + 6 Malonyl-acyl-carrierprotein- + Fatty Acid (n-C5:0 ACP) → 6 CO2 + 6 H2O + 12 NADP + 6 ACP + heptadecanoyl-ACP (n-C17:0ACP) in the cytosol. b-ketoacyl synthetase (C17:0) (EC 2.3.1.179, 2.3.1.41), encoded by BPNJPA_01105.
- H+ + Malonyl-acyl-carrierprotein- → CO2 + Acetyl-ACP in the cytosol. MALONYL-ACPDECARBOX-RXN (EC 2.3.1.179, 2.3.1.41), encoded by BPNJPA_01105.

Subsystem: streptorubin B biosynthesis